A KEGG organism pathway
Organism: Streptomyces sp. CdTB01 (Prokaryotes > Bacteria > Actinomycetota > Streptomyces) (part 4 of 9)
Derived from the reference map by orthology, which does not show that the pathway is active here.

## Reaction sequence 60 (genes listed for only part of it)
Step 3: L-Aspartate 4-semialdehyde <=> L-Homoserine. Reaction R01773 (AS200_16725), as in step 3 of reaction sequence 17. Alternatively: Reaction R01775 (AS200_16725), as in step 3 of reaction sequence 17.
Step 4: L-Homoserine <=> O-Succinyl-L-homoserine. Succinyl-CoA + L-Homoserine <=> CoA + O-Succinyl-L-homoserine (R01777, EC 2.3.1.46). Catalysed by homoserine O-acetyltransferase/O-succinyltransferase: AS200_42935.
Step 5: O-Succinyl-L-homoserine <=> L-Cystathionine. O-Succinyl-L-homoserine + L-Cysteine <=> L-Cystathionine + Succinate (R03260, EC 2.5.1.48). Catalysed by cystathionine gamma-synthase: AS200_18930.
Step 6: From the product of step 3: L-Homoserine <=> O-Phospho-L-homoserine. Reaction R01771 (AS200_16715), as in step 4 of reaction sequence 17.
Step 7: O-Phospho-L-homoserine <=> L-Cystathionine. Reaction R13363. No gene is listed for this step.
Step 8: L-Cystathionine <=> L-Homocysteine. Reaction R01286. No gene is listed for this step.
Step 9: L-Homocysteine <=> L-Methionine. 5-Methyltetrahydrofolate + L-Homocysteine <=> Tetrahydrofolate + L-Methionine (R00946, EC 2.1.1.13). Catalysed by 5-methyltetrahydrofolate--homocysteine methyltransferase: AS200_35185.

## Reaction sequence 61 (genes listed for only part of it)
Step 1: Oxaloacetate + Acetyl-CoA <=> Citrate. Reaction R00351 (AS200_12850, AS200_12855, AS200_25785, AS200_28685), as in step 1 of reaction sequence 2.
Step 2: Citrate <=> cis-Aconitate. Reaction R01325 (acnA), as in step 2 of reaction sequence 2.
Step 3: cis-Aconitate <=> Isocitrate. Reaction R01900 (acnA), as in step 2 of reaction sequence 2.
Step 4: Isocitrate <=> Oxalosuccinate. Reaction R01899 (AS200_08195), as in step 3 of reaction sequence 2.
Step 5: Oxalosuccinate <=> 2-Oxoglutarate. Reaction R00268 (AS200_08195), as in step 3 of reaction sequence 2.
Step 6: 2-Oxoglutarate <=> L-Glutamate. L-Glutamate + NADP+ + H2O <=> 2-Oxoglutarate + Ammonia + NADPH + H+ (R00248, EC 1.4.1.13, 1.4.1.3). Catalysed by glutamate dehydrogenase (NAD(P)+): AS200_08925, AS200_22025; glutamate synthase (NADPH) large chain: AS200_32790; glutamate synthase (NADPH) small chain: gltD (AS200_32795), gltD (AS200_33180).
Step 7: L-Glutamate <=> L-threo-3-Methylaspartate. L-threo-3-Methylaspartate <=> L-Glutamate (R00262, EC 5.4.99.1). Catalysed by methylaspartate mutase sigma subunit: AS200_00930, AS200_02925; methylaspartate mutase epsilon subunit: AS200_00925.
Step 8: L-threo-3-Methylaspartate <=> Mesaconate. Reaction R03696. No gene is listed for this step.
Step 9: Mesaconate <=> 2-Methylfumaryl-CoA. Reaction R10904. No gene is listed for this step.
Step 10: 2-Methylfumaryl-CoA <=> L-erythro-3-Methylmalyl-CoA. Reaction R05076. No gene is listed for this step.
Step 11: L-erythro-3-Methylmalyl-CoA <=> Glyoxylate. Reaction R00934. No gene is listed for this step.
Step 12: Glyoxylate + Acetyl-CoA <=> L-Malyl-CoA. Reaction R00473. No gene is listed for this step.
Step 13: L-Malyl-CoA <=> (S)-Malate. Reaction R10612. No gene is listed for this step.
Step 14: (S)-Malate <=> Oxaloacetate. Reaction R00342 (AS200_19665), as in step 10 of reaction sequence 2.

## Reaction sequence 62 (genes listed for only part of it)
Step 1: GTP <=> 2,5-Diamino-6-(5-phospho-D-ribosylamino)pyrimidin-4(3H)-one. GTP + 4 H2O <=> Formate + 2,5-Diamino-6-(5-phospho-D-ribosylamino)pyrimidin-4(3H)-one + 2 Orthophosphate (R00425, EC 3.5.4.25). Catalysed by GTP cyclohydrolase II: AS200_10140, AS200_24475; 3,4-dihydroxy 2-butanone 4-phosphate synthase / GTP cyclohydrolase II: AS200_36450.
Step 2: 2,5-Diamino-6-(5-phospho-D-ribosylamino)pyrimidin-4(3H)-one <=> 5-Amino-6-(5'-phosphoribosylamino)uracil. Reaction R03459. No gene is listed for this step.
Step 3: 5-Amino-6-(5'-phosphoribosylamino)uracil <=> 5-Amino-6-(5'-phospho-D-ribitylamino)uracil. Reaction R03458. No gene is listed for this step.
Step 4: 5-Amino-6-(5'-phospho-D-ribitylamino)uracil <=> 5-Amino-6-(1-D-ribitylamino)uracil. 5-Amino-6-(5'-phospho-D-ribitylamino)uracil + H2O <=> 5-Amino-6-(1-D-ribitylamino)uracil + Orthophosphate (R07280, EC 3.1.3.104). Catalysed by FMN hydrolase / 5-amino-6-(5-phospho-D-ribitylamino)uracil phosphatase: AS200_00580.
Step 5: New starting compound: D-Ribulose 5-phosphate <=> L-3,4-Dihydroxybutan-2-one 4-phosphate. D-Ribulose 5-phosphate <=> L-3,4-Dihydroxybutan-2-one 4-phosphate + Formate (R07281, EC 4.1.99.12). Catalysed by 3,4-dihydroxy 2-butanone 4-phosphate synthase / GTP cyclohydrolase II: AS200_36450.
Step 6: 5-Amino-6-(1-D-ribitylamino)uracil + L-3,4-Dihydroxybutan-2-one 4-phosphate <=> 6,7-Dimethyl-8-(D-ribityl)lumazine. 5-Amino-6-(1-D-ribitylamino)uracil + L-3,4-Dihydroxybutan-2-one 4-phosphate <=> 6,7-Dimethyl-8-(D-ribityl)lumazine + 2 H2O + Orthophosphate (R04457, EC 2.5.1.78). Catalysed by 6,7-dimethyl-8-ribityllumazine synthase: AS200_36455.
Step 7: 6,7-Dimethyl-8-(D-ribityl)lumazine <=> Riboflavin. 2 6,7-Dimethyl-8-(D-ribityl)lumazine <=> Riboflavin + 5-Amino-6-(1-D-ribitylamino)uracil (R00066, EC 2.5.1.9). Catalysed by riboflavin synthase: AS200_36440.
Step 8: Riboflavin <=> FMN. ATP + Riboflavin <=> ADP + FMN (R00549, EC 2.7.1.26). Catalysed by riboflavin kinase / FMN adenylyltransferase: AS200_13600.
Step 9: FMN <=> FAD. ATP + FMN <=> Diphosphate + FAD (R00161, EC 2.7.7.2). Catalysed by riboflavin kinase / FMN adenylyltransferase: AS200_13600.

## Reaction sequence 63 (genes listed for only part of it)
Step 1: Phenylacetic acid <=> Phenylacetyl-CoA. ATP + Phenylacetic acid + CoA <=> AMP + Diphosphate + Phenylacetyl-CoA (R02539, EC 6.2.1.30). Catalysed by phenylacetate-CoA ligase: AS200_40325.
Step 2: Phenylacetyl-CoA <=> 2-(1,2-Epoxy-1,2-dihydrophenyl)acetyl-CoA. Phenylacetyl-CoA + Oxygen + NADPH + H+ <=> 2-(1,2-Epoxy-1,2-dihydrophenyl)acetyl-CoA + H2O + NADP+ (R09838, EC 1.14.13.149). Catalysed by ring-1,2-phenylacetyl-CoA epoxidase subunit PaaA: AS200_23235, AS200_43200; ring-1,2-phenylacetyl-CoA epoxidase subunit PaaB: paaB (AS200_23240), AS200_43195; ring-1,2-phenylacetyl-CoA epoxidase subunit PaaC: AS200_23245, AS200_43190; ring-1,2-phenylacetyl-CoA epoxidase subunit PaaD: AS200_23250, AS200_43185; ring-1,2-phenylacetyl-CoA epoxidase subunit PaaE: AS200_23255, AS200_43180.
Step 3: 2-(1,2-Epoxy-1,2-dihydrophenyl)acetyl-CoA <=> 2-Oxepin-2(3H)-ylideneacetyl-CoA (R09837, EC 5.3.3.18). Catalysed by 2-(1,2-epoxy-1,2-dihydrophenyl)acetyl-CoA isomerase: AS200_18135, AS200_25935.
Step 4: 2-Oxepin-2(3H)-ylideneacetyl-CoA <=> 3-Oxo-5,6-dehydrosuberyl-CoA semialdehyde. Reaction R09836. No gene is listed for this step.
Step 5: 3-Oxo-5,6-dehydrosuberyl-CoA semialdehyde <=> 3-Oxo-5,6-dehydrosuberyl-CoA. Reaction R09820. No gene is listed for this step.
Step 6: 3-Oxo-5,6-dehydrosuberyl-CoA <=> 5-Carboxy-2-pentenoyl-CoA. 3-Oxo-5,6-dehydrosuberyl-CoA + CoA <=> 5-Carboxy-2-pentenoyl-CoA + Acetyl-CoA (R09839, EC 2.3.1.223). Catalysed by 2-(1,2-epoxy-1,2-dihydrophenyl)acetyl-CoA isomerase: AS200_18135, AS200_25935.
Step 7: 5-Carboxy-2-pentenoyl-CoA <=> (3S)-3-Hydroxyadipyl-CoA. 5-Carboxy-2-pentenoyl-CoA + H2O <=> (3S)-3-Hydroxyadipyl-CoA (R06942, EC 4.2.1.17). Catalysed by enoyl-CoA hydratase: AS200_16185; 3-hydroxyacyl-CoA dehydrogenase / enoyl-CoA hydratase / 3-hydroxybutyryl-CoA epimerase: AS200_09140.
Step 8: (3S)-3-Hydroxyadipyl-CoA <=> 3-Oxoadipyl-CoA. (3S)-3-Hydroxyadipyl-CoA + NAD+ <=> 3-Oxoadipyl-CoA + NADH + H+ (R06941, EC 1.1.1.157, 1.1.1.35). Catalysed by 3-hydroxybutyryl-CoA dehydrogenase: AS200_10810, AS200_16550, AS200_23210, AS200_35630; 3-hydroxyacyl-CoA dehydrogenase / enoyl-CoA hydratase / 3-hydroxybutyryl-CoA epimerase: AS200_09140.
Step 9: 3-Oxoadipyl-CoA <=> Succinyl-CoA. Succinyl-CoA + Acetyl-CoA <=> CoA + 3-Oxoadipyl-CoA (R00829, EC 2.3.1.16). Catalysed by acetyl-CoA acyltransferase: AS200_30930, AS200_32860, AS200_12350, AS200_31140, AS200_37130.

## Reaction sequence 64 (genes listed for only part of it)
Step 1: Phosphoenolpyruvate + D-Erythrose 4-phosphate <=> 2-Dehydro-3-deoxy-D-arabino-heptonate 7-phosphate. Phosphoenolpyruvate + D-Erythrose 4-phosphate + H2O <=> 2-Dehydro-3-deoxy-D-arabino-heptonate 7-phosphate + Orthophosphate (R01826, EC 2.5.1.54). Catalysed by 3-deoxy-7-phosphoheptulonate synthase: AS200_32310.
Step 2: 2-Dehydro-3-deoxy-D-arabino-heptonate 7-phosphate <=> 3-Dehydroquinate. 2-Dehydro-3-deoxy-D-arabino-heptonate 7-phosphate <=> 3-Dehydroquinate + Orthophosphate (R03083, EC 4.2.3.4). Catalysed by 3-dehydroquinate synthase: AS200_36215.
Step 3: 3-Dehydroquinate <=> 3-Dehydroshikimate. 3-Dehydroquinate <=> 3-Dehydroshikimate + H2O (R03084, EC 4.2.1.10). Catalysed by 3-dehydroquinate dehydratase II: AS200_33280.
Step 4: 3-Dehydroshikimate <=> Shikimate. Reaction R02413. No gene is listed for this step.
Step 5: Shikimate <=> Shikimate 3-phosphate. ATP + Shikimate <=> ADP + Shikimate 3-phosphate (R02412, EC 2.7.1.71). Catalysed by shikimate kinase: AS200_36210.
Step 6: Shikimate 3-phosphate <=> 5-O-(1-Carboxyvinyl)-3-phosphoshikimate. Phosphoenolpyruvate + Shikimate 3-phosphate <=> Orthophosphate + 5-O-(1-Carboxyvinyl)-3-phosphoshikimate (R03460, EC 2.5.1.19). Catalysed by 3-phosphoshikimate 1-carboxyvinyltransferase: AS200_17770, AS200_28585.
Step 7: 5-O-(1-Carboxyvinyl)-3-phosphoshikimate <=> Chorismate. 5-O-(1-Carboxyvinyl)-3-phosphoshikimate <=> Chorismate + Orthophosphate (R01714, EC 4.2.3.5). Catalysed by chorismate synthase: AS200_36205.

## Reaction sequence 65
Step 1: Chorismate <=> Anthranilate. Chorismate + Ammonia <=> Anthranilate + Pyruvate + H2O (R00985, EC 4.1.3.27). Catalysed by anthranilate synthase component I: AS200_32700. Alternatively: Chorismate + L-Glutamine <=> Anthranilate + Pyruvate + L-Glutamate (R00986, EC 4.1.3.27). Catalysed by anthranilate synthase component I: AS200_32700.
Step 2: Anthranilate <=> N-(5-Phospho-D-ribosyl)anthranilate. N-(5-Phospho-D-ribosyl)anthranilate + Diphosphate <=> Anthranilate + 5-Phospho-alpha-D-ribose 1-diphosphate (R01073, EC 2.4.2.18). Catalysed by anthranilate phosphoribosyltransferase: AS200_32165.
Step 3: N-(5-Phospho-D-ribosyl)anthranilate <=> 1-(2-Carboxyphenylamino)-1-deoxy-D-ribulose 5-phosphate (R03509, EC 5.3.1.24). Catalysed by phosphoribosyl isomerase A: AS200_32665.
Step 4: 1-(2-Carboxyphenylamino)-1-deoxy-D-ribulose 5-phosphate <=> Indoleglycerol phosphate. 1-(2-Carboxyphenylamino)-1-deoxy-D-ribulose 5-phosphate <=> Indoleglycerol phosphate + CO2 + H2O (R03508, EC 4.1.1.48). Catalysed by indole-3-glycerol phosphate synthase: AS200_32725.
Step 5: Indoleglycerol phosphate <=> L-Tryptophan. L-Serine + Indoleglycerol phosphate <=> L-Tryptophan + D-Glyceraldehyde 3-phosphate + H2O (R02722, EC 4.2.1.20). Catalysed by tryptophan synthase alpha chain: AS200_32735; tryptophan synthase beta chain: AS200_32730.

## Reaction sequence 66
Step 1: L-Glutamine <=> Carbamoyl phosphate. Reaction R00575 (carB, AS200_36265), as in step 2 of reaction sequence 22.
Step 2: Carbamoyl phosphate <=> N-Carbamoyl-L-aspartate. Carbamoyl phosphate + L-Aspartate <=> Orthophosphate + N-Carbamoyl-L-aspartate (R01397, EC 2.1.3.2). Catalysed by aspartate carbamoyltransferase catalytic subunit: AS200_36250.
Step 3: N-Carbamoyl-L-aspartate <=> (S)-Dihydroorotate. (S)-Dihydroorotate + H2O <=> N-Carbamoyl-L-aspartate (R01993, EC 3.5.2.3). Catalysed by dihydroorotase: AS200_36255.
Step 4: (S)-Dihydroorotate <=> Orotate. (S)-Dihydroorotate + Quinone <=> Orotate + Hydroquinone (R01868, EC 1.3.5.2). Catalysed by dihydroorotate dehydrogenase: AS200_36275.
Step 5: Orotate + 5-Phospho-alpha-D-ribose 1-diphosphate <=> Orotidine 5'-phosphate. Orotidine 5'-phosphate + Diphosphate <=> Orotate + 5-Phospho-alpha-D-ribose 1-diphosphate (R01870, EC 2.4.2.10). Catalysed by orotate phosphoribosyltransferase: AS200_22515.
Step 6: Orotidine 5'-phosphate <=> UMP. Orotidine 5'-phosphate <=> UMP + CO2 (R00965, EC 4.1.1.23). Catalysed by orotidine-5'-phosphate decarboxylase: AS200_36280.

## Reaction sequence 67
Step 1: 5-Amino-6-(1-D-ribitylamino)uracil <=> 5-Amino-5-(4-hydroxybenzyl)-6-(D-ribitylimino)-5,6-dihydrouracil. 5-Amino-6-(1-D-ribitylamino)uracil + L-Tyrosine + S-Adenosyl-L-methionine <=> 5-Amino-5-(4-hydroxybenzyl)-6-(D-ribitylimino)-5,6-dihydrouracil + Iminoglycine + L-Methionine + 5'-Deoxyadenosine (R12161, EC 2.5.1.147). Catalysed by FO synthase: fbiC (AS200_26105).
Step 2: 5-Amino-5-(4-hydroxybenzyl)-6-(D-ribitylimino)-5,6-dihydrouracil <=> 7,8-Didemethyl-8-hydroxy-5-deazariboflavin. 5-Amino-5-(4-hydroxybenzyl)-6-(D-ribitylimino)-5,6-dihydrouracil + S-Adenosyl-L-methionine <=> 7,8-Didemethyl-8-hydroxy-5-deazariboflavin + Ammonia + L-Methionine + 5'-Deoxyadenosine (R12162, EC 4.3.1.32). Catalysed by FO synthase: fbiC.
Step 3: New starting compound: (2S)-2-Phospholactate <=> (2S)-Lactyl-2-diphospho-5'-guanosine. (2S)-2-Phospholactate + GTP <=> (2S)-Lactyl-2-diphospho-5'-guanosine + Diphosphate (R09397, EC 2.7.7.68). Catalysed by 2-phospho-L-lactate/phosphoenolpyruvate guanylyltransferase: AS200_15595.
Step 4: (2S)-Lactyl-2-diphospho-5'-guanosine + 7,8-Didemethyl-8-hydroxy-5-deazariboflavin <=> Coenzyme F420-0. 7,8-Didemethyl-8-hydroxy-5-deazariboflavin + (2S)-Lactyl-2-diphospho-5'-guanosine <=> Coenzyme F420-0 + GMP (R09398, EC 2.7.8.28). Catalysed by LPPG:FO 2-phospho-L-lactate transferase: AS200_27270.
Step 5: Coenzyme F420-0 <=> Coenzyme F420-1. Coenzyme F420-0 + GTP + L-Glutamate <=> Coenzyme F420-1 + GDP + Orthophosphate (R09399, EC 6.3.2.31). Catalysed by dehydro coenzyme F420 reductase / coenzyme F420-0:L-glutamate ligase / coenzyme F420-1:gamma-L-glutamate ligase: AS200_27265.
Step 6: Coenzyme F420-1 <=> Coenzyme F420. Coenzyme F420-1 + GTP + L-Glutamate <=> Coenzyme F420 + GDP + Orthophosphate (R09400, EC 6.3.2.34). Catalysed by dehydro coenzyme F420 reductase / coenzyme F420-0:L-glutamate ligase / coenzyme F420-1:gamma-L-glutamate ligase: AS200_27265.

## Reaction sequence 68 (genes listed for only part of it)
Step 1: p-Xylene <=> 4-Methylbenzyl alcohol. Reaction R05288. No gene is listed for this step.
Step 2: 4-Methylbenzyl alcohol <=> p-Tolualdehyde. 4-Methylbenzyl alcohol + NAD+ <=> p-Tolualdehyde + NADH + H+ (R05282, EC 1.1.1.90). Catalysed by aryl-alcohol dehydrogenase: AS200_06465.
Step 3: p-Tolualdehyde <=> Toluate. p-Tolualdehyde + NADP+ + H2O <=> Toluate + NADPH + H+ (R05289, EC 1.2.1.28). Catalysed by benzaldehyde dehydrogenase (NAD): AS200_42730.
Step 4: New starting compound: o-Xylene <=> 2-Methylbenzyl alcohol. Reaction R05442. No gene is listed for this step.
Step 5: 2-Methylbenzyl alcohol <=> 2-Methylbenzaldehyde. 2-Methylbenzyl alcohol + NAD+ <=> 2-Methylbenzaldehyde + NADH + H+ (R05348, EC 1.1.1.90). Catalysed by aryl-alcohol dehydrogenase: AS200_06465.
Step 6: 2-Methylbenzaldehyde <=> o-Toluate. 2-Methylbenzaldehyde + NADP+ + H2O <=> o-Toluate + NADPH + H+ (R05663, EC 1.2.1.28). Catalysed by benzaldehyde dehydrogenase (NAD): AS200_42730.
Step 7: New starting compound: m-Xylene <=> 3-Methylbenzyl alcohol. Reaction R05443. No gene is listed for this step.
Step 8: 3-Methylbenzyl alcohol <=> 3-Methylbenzaldehyde. 3-Methylbenzyl alcohol + NAD+ <=> 3-Methylbenzaldehyde + NADH + H+ (R05347, EC 1.1.1.90). Catalysed by aryl-alcohol dehydrogenase: AS200_06465.
Step 9: 3-Methylbenzaldehyde <=> m-Methylbenzoate. 3-Methylbenzaldehyde + NADP+ + H2O <=> m-Methylbenzoate + NADPH + H+ (R05664, EC 1.2.1.28). Catalysed by benzaldehyde dehydrogenase (NAD): AS200_42730.

## Reaction sequence 69 (genes listed for only part of it)
Step 1: Sulfur-carrier protein <=> Adenylyl-[sulfur-carrier protein]. Reaction R07459. No gene is listed for this step.
Step 2: Adenylyl-[sulfur-carrier protein] <=> Thiocarboxy-[sulfur-carrier protein]. Reaction R07461. No gene is listed for this step.
Step 3: New starting compound: Glycine <=> Iminoglycine. Glycine + Oxygen <=> Iminoglycine + Hydrogen peroxide (R07463, EC 1.4.3.19). Catalysed by glycine oxidase: AS200_32355.
Step 4: 1-Deoxy-D-xylulose 5-phosphate + Iminoglycine + Thiocarboxy-[sulfur-carrier protein] <=> 2-[(2R,5Z)-2-Carboxy-4-methylthiazol-5(2H)-ylidene]ethyl phosphate. 1-Deoxy-D-xylulose 5-phosphate + Iminoglycine + Thiocarboxy-[sulfur-carrier protein] <=> 2-[(2R,5Z)-2-Carboxy-4-methylthiazol-5(2H)-ylidene]ethyl phosphate + Sulfur-carrier protein + 2 H2O (R10247, EC 2.8.1.10). Catalysed by thiazole synthase: AS200_32345.
Step 5: 2-[(2R,5Z)-2-Carboxy-4-methylthiazol-5(2H)-ylidene]ethyl phosphate <=> 2-(2-Carboxy-4-methylthiazol-5-yl)ethyl phosphate. Reaction R09977. No gene is listed for this step.
Step 6: New starting compound: Aminoimidazole ribotide <=> 4-Amino-2-methyl-5-(phosphooxymethyl)pyrimidine. Aminoimidazole ribotide + S-Adenosyl-L-methionine <=> 4-Amino-2-methyl-5-(phosphooxymethyl)pyrimidine + 5'-Deoxyadenosine + L-Methionine + Formate + CO (R03472, EC 4.1.99.17). Catalysed by phosphomethylpyrimidine synthase: AS200_23675.
Step 7: 4-Amino-2-methyl-5-(phosphooxymethyl)pyrimidine <=> 4-Amino-5-hydroxymethyl-2-methylpyrimidine diphosphate. ATP + 4-Amino-2-methyl-5-(phosphooxymethyl)pyrimidine <=> ADP + 4-Amino-5-hydroxymethyl-2-methylpyrimidine diphosphate (R04509, EC 2.7.4.7). Catalysed by hydroxymethylpyrimidine/phosphomethylpyrimidine kinase: AS200_15560.
Step 8: 4-Amino-5-hydroxymethyl-2-methylpyrimidine diphosphate + 2-(2-Carboxy-4-methylthiazol-5-yl)ethyl phosphate <=> Thiamin monophosphate. 4-Amino-5-hydroxymethyl-2-methylpyrimidine diphosphate + 2-(2-Carboxy-4-methylthiazol-5-yl)ethyl phosphate <=> Thiamin monophosphate + Diphosphate + CO2 (R10712, EC 2.5.1.3). Catalysed by thiamine-phosphate pyrophosphorylase: AS200_32370.
Step 9: Thiamin monophosphate <=> Thiamin diphosphate. ATP + Thiamin monophosphate <=> ADP + Thiamin diphosphate (R00617, EC 2.7.4.16). Catalysed by thiamine-monophosphate kinase: AS200_15565.

## Reaction sequence 70 (genes listed for only part of it)
Step 1: D-Glucose 1-phosphate <=> ADP-glucose. ATP + D-Glucose 1-phosphate <=> Diphosphate + ADP-glucose (R00948, EC 2.7.7.27). Catalysed by glucose-1-phosphate adenylyltransferase: AS200_08025.
Step 2: ADP-glucose <=> Amylose. Reaction R02421. No gene is listed for this step.
Step 3: Amylose <=> Starch (R02110, EC 2.4.1.18). Catalysed by 1,4-alpha-glucan branching enzyme: AS200_16285, AS200_41160.
Step 4: Starch <=> Maltodextrin. Starch + n H2O <=> (n+1) Maltodextrin (R11261, EC 3.2.1.68). Catalysed by isoamylase: AS200_04125, AS200_11875, AS200_16200, AS200_41190.
Step 5: Maltodextrin <=> 1-alpha-D-[(1->4)-alpha-D-Glucosyl](n-1)-alpha-D-glucopyranoside (R01824, EC 5.4.99.15). Catalysed by (1->4)-alpha-D-glucan 1-alpha-D-glucosylmutase: AS200_11880.
Step 6: 1-alpha-D-[(1->4)-alpha-D-Glucosyl](n-1)-alpha-D-glucopyranoside <=> alpha,alpha-Trehalose. 1-alpha-D-[(1->4)-alpha-D-Glucosyl](n-1)-alpha-D-glucopyranoside + H2O <=> alpha,alpha-Trehalose + Maltodextrin (R11256, EC 3.2.1.141). Catalysed by maltooligosyltrehalose trehalohydrolase: AS200_11905.

## Reaction sequence 71 (genes listed for only part of it)
Step 1: L-Tryptophan <=> L-Formylkynurenine. L-Tryptophan + Oxygen <=> L-Formylkynurenine (R00678, EC 1.13.11.11). Catalysed by tryptophan 2,3-dioxygenase: AS200_22495, AS200_43170.
Step 2: L-Formylkynurenine <=> L-Kynurenine. Reaction R01959. No gene is listed for this step.
Step 3: L-Kynurenine <=> 3-Hydroxy-L-kynurenine. Reaction R01960. No gene is listed for this step.
Step 4: 3-Hydroxy-L-kynurenine <=> 3-Hydroxyanthranilate. 3-Hydroxy-L-kynurenine + H2O <=> 3-Hydroxyanthranilate + L-Alanine (R02668, EC 3.7.1.3). Catalysed by kynureninase: AS200_22490.
Step 5: 3-Hydroxyanthranilate <=> 2-Amino-3-carboxymuconate semialdehyde. Reaction R02665. No gene is listed for this step.
Step 6: 2-Amino-3-carboxymuconate semialdehyde <=> Quinolinate. Quinolinate + H2O <=> 2-Amino-3-carboxymuconate semialdehyde (R04293). Non-enzymatic.
Step 7: Quinolinate <=> Nicotinate D-ribonucleotide. Reaction R03348 (AS200_21680), as in step 3 of reaction sequence 27.
Step 8: Nicotinate D-ribonucleotide <=> Deamino-NAD+. Reaction R03005 (AS200_29540), as in step 4 of reaction sequence 27.
Step 9: Deamino-NAD+ <=> NAD+. Reaction R00257 (nadE), as in step 5 of reaction sequence 27.

## Reaction sequence 72 (genes listed for only part of it)
Step 1: Uracil <=> 5,6-Dihydrouracil. Reaction R00978 or R00977. No gene is listed for this step.
Step 2: 5,6-Dihydrouracil <=> 3-Ureidopropionate. 5,6-Dihydrouracil + H2O <=> 3-Ureidopropionate (R02269, EC 3.5.2.2). Catalysed by dihydropyrimidinase: AS200_11015.
Step 3: 3-Ureidopropionate <=> beta-Alanine. 3-Ureidopropionate + H2O <=> beta-Alanine + CO2 + Ammonia (R00905, EC 3.5.1.6). Catalysed by beta-ureidopropionase: AS200_11020, AS200_11035; beta-ureidopropionase / N-carbamoyl-L-amino-acid hydrolase: AS200_25150, AS200_27070.
Step 4: New starting compound: Thymine <=> (R)-5,6-Dihydrothymine. Reaction R01415 or R11026. No gene is listed for this step.
Step 5: (R)-5,6-Dihydrothymine <=> (R)-3-Ureidoisobutyrate. (R)-5,6-Dihydrothymine + H2O <=> (R)-3-Ureidoisobutyrate (R03055, EC 3.5.2.2). Catalysed by dihydropyrimidinase: AS200_11015.
Step 6: (R)-3-Ureidoisobutyrate <=> (R)-3-Amino-2-methylpropanoate. (R)-3-Ureidoisobutyrate + H2O <=> (R)-3-Amino-2-methylpropanoate + CO2 + Ammonia (R04666, EC 3.5.1.6). Catalysed by beta-ureidopropionase: AS200_11020, AS200_11035; beta-ureidopropionase / N-carbamoyl-L-amino-acid hydrolase: AS200_25150, AS200_27070.

## Reaction sequence 73 (genes listed for only part of it)
Step 1: Sedoheptulose 7-phosphate <=> D-glycero-beta-D-manno-Heptose 7-phosphate (R05645, EC 5.3.1.28). Catalysed by D-sedoheptulose 7-phosphate isomerase: AS200_22775.
Step 2: D-glycero-beta-D-manno-Heptose 7-phosphate <=> D-glycero-beta-D-manno-Heptose 1,7-bisphosphate. ATP + D-glycero-beta-D-manno-Heptose 7-phosphate <=> ADP + D-glycero-beta-D-manno-Heptose 1,7-bisphosphate (R05646, EC 2.7.1.167). Catalysed by D-beta-D-heptose 7-phosphate kinase / D-beta-D-heptose 1-phosphate adenosyltransferase: AS200_22780.
Step 3: D-glycero-beta-D-manno-Heptose 1,7-bisphosphate <=> D-glycero-beta-D-manno-Heptose 1-phosphate. D-glycero-beta-D-manno-Heptose 1,7-bisphosphate + H2O <=> D-glycero-beta-D-manno-Heptose 1-phosphate + Orthophosphate (R05647, EC 3.1.3.82). Catalysed by D-glycero-D-manno-heptose 1,7-bisphosphate phosphatase: AS200_22755.
Step 4: D-glycero-beta-D-manno-Heptose 1-phosphate <=> ADP-D-glycero-beta-D-manno-heptose. ATP + D-glycero-beta-D-manno-Heptose 1-phosphate <=> Diphosphate + ADP-D-glycero-beta-D-manno-heptose (R05644, EC 2.7.7.70). Catalysed by D-beta-D-heptose 7-phosphate kinase / D-beta-D-heptose 1-phosphate adenosyltransferase: AS200_22780.
Step 5: ADP-D-glycero-beta-D-manno-heptose <=> ADP-L-glycero-beta-D-manno-heptose. Reaction R05176. No gene is listed for this step.

## Reaction sequence 74 (genes listed for only part of it)
Step 1: L-Tyrosine <=> 3-(4-Hydroxyphenyl)pyruvate. L-Tyrosine + 2-Oxoglutarate <=> 3-(4-Hydroxyphenyl)pyruvate + L-Glutamate (R00734, EC 2.6.1.1, 2.6.1.9). Catalysed by aspartate aminotransferase: AS200_20395, AS200_22035; histidinol-phosphate aminotransferase: AS200_02460, AS200_02775, AS200_23700, AS200_32645, AS200_33935.
Step 2: 3-(4-Hydroxyphenyl)pyruvate <=> Homogentisate. 3-(4-Hydroxyphenyl)pyruvate + Oxygen <=> Homogentisate + CO2 (R02521, EC 1.13.11.27). Catalysed by 4-hydroxyphenylpyruvate dioxygenase: AS200_27785.
Step 3: Homogentisate <=> 4-Maleylacetoacetate. Homogentisate + Oxygen <=> 4-Maleylacetoacetate (R02519, EC 1.13.11.5). Catalysed by homogentisate 1,2-dioxygenase: AS200_34815.
Step 4: 4-Maleylacetoacetate <=> 4-Fumarylacetoacetate. Reaction R03181. No gene is listed for this step.
Step 5: 4-Fumarylacetoacetate <=> Acetoacetate + Fumarate. Acetoacetate + Fumarate <=> 4-Fumarylacetoacetate + H2O (R01364, EC 3.7.1.2). Catalysed by fumarylacetoacetase: AS200_20870.

## Reaction sequence 75 (genes listed for only part of it)
Step 1: Acetyl-CoA <=> Malonyl-CoA. ATP + Acetyl-CoA + HCO3- <=> ADP + Orthophosphate + Malonyl-CoA (R00742, EC 6.4.1.2). Catalysed by acetyl-CoA/propionyl-CoA/long-chain acyl-CoA carboxylase, biotin carboxylase, biotin carboxyl carrier protein: AS200_19135.
Step 2: Malonyl-CoA <=> Malonyl-[acyl-carrier protein]. Malonyl-CoA + Acyl-carrier protein <=> CoA + Malonyl-[acyl-carrier protein] (R01626, EC 2.3.1.39). Catalysed by [acyl-carrier-protein] S-malonyltransferase: AS200_30665.
Step 3: From the substrate of step 1: Acetyl-CoA <=> Acetyl-[acyl-carrier protein]. Reaction R01624. No gene is listed for this step.
Step 4: Acetyl-[acyl-carrier protein] + Malonyl-[acyl-carrier protein] <=> Acetoacetyl-[acp]. Acetyl-[acyl-carrier protein] + Malonyl-[acyl-carrier protein] <=> Acetoacetyl-[acp] + CO2 + Acyl-carrier protein (R04355, EC 2.3.1.179). Catalysed by 3-oxoacyl-[acyl-carrier-protein] synthase II: AS200_25210, AS200_30650.
  Alternative to steps 3-4: Acetyl-CoA + Malonyl-[acyl-carrier protein] <=> Acetoacetyl-[acp]. Acetyl-CoA + Malonyl-[acyl-carrier protein] <=> Acetoacetyl-[acp] + CoA + CO2 (R10707, EC 2.3.1.180). Catalysed by 3-oxoacyl-[acyl-carrier-protein] synthase III: AS200_10330, AS200_30660.

## Reaction sequence 76 (genes listed for only part of it)
Step 1: D-Gluconic acid <=> 2-Dehydro-3-deoxy-D-gluconate. Reaction R01538. No gene is listed for this step.
Step 2: 2-Dehydro-3-deoxy-D-gluconate <=> 2-Dehydro-3-deoxy-6-phospho-D-gluconate. ATP + 2-Dehydro-3-deoxy-D-gluconate <=> ADP + 2-Dehydro-3-deoxy-6-phospho-D-gluconate (R01541, EC 2.7.1.45). Catalysed by 2-dehydro-3-deoxygluconokinase: AS200_02045, AS200_18780.
Step 3: 2-Dehydro-3-deoxy-6-phospho-D-gluconate <=> D-Glyceraldehyde 3-phosphate + Pyruvate (R05605, EC 4.1.2.14). Catalysed by 2-dehydro-3-deoxyphosphogluconate aldolase / (4S)-4-hydroxy-2-oxoglutarate aldolase: AS200_02050, AS200_31220.
Step 4: D-Glyceraldehyde 3-phosphate <=> 3-Phospho-D-glyceroyl phosphate. Reaction R01061 (AS200_05395, AS200_33360, AS200_39330, AS200_39770), as in step 6 of reaction sequence 6.
Step 5: 3-Phospho-D-glyceroyl phosphate <=> 3-Phospho-D-glycerate. Reaction R01512 (pgk), as in step 7 of reaction sequence 6.

## Reaction sequence 77 (genes listed for only part of it)
Step 1: GTP <=> (8S)-3',8-Cyclo-7,8-dihydroguanosine 5'-triphosphate. GTP + S-Adenosyl-L-methionine + Reduced acceptor <=> (8S)-3',8-Cyclo-7,8-dihydroguanosine 5'-triphosphate + 5'-Deoxyadenosine + L-Methionine + Acceptor (R09394, EC 4.1.99.22). Catalysed by GTP 3',8-cyclase: AS200_34165.
Step 2: (8S)-3',8-Cyclo-7,8-dihydroguanosine 5'-triphosphate <=> Precursor Z. (8S)-3',8-Cyclo-7,8-dihydroguanosine 5'-triphosphate + H2O <=> Precursor Z + Diphosphate (R11372, EC 4.6.1.17). Catalysed by cyclic pyranopterin monophosphate synthase: AS200_26435.
Step 3: Precursor Z <=> Molybdopterin. Precursor Z + 2 Thiocarboxy-[sulfur-carrier protein] <=> Molybdopterin + 2 Sulfur-carrier protein (R09395, EC 2.8.1.12). Catalysed by molybdopterin synthase catalytic subunit: AS200_17840.
Step 4: Molybdopterin <=> Adenylated molybdopterin. Reaction R09726. No gene is listed for this step.
Step 5: Adenylated molybdopterin <=> Molybdoenzyme molybdenum cofactor. Adenylated molybdopterin + Molybdate <=> Molybdoenzyme molybdenum cofactor + AMP + H2O (R09735, EC 2.10.1.1). Catalysed by molybdopterin molybdotransferase: AS200_23175, AS200_26430.

## Reaction sequence 78 (genes listed for only part of it)
Step 1: Betaine <=> N,N-Dimethylglycine. Reaction R13016. No gene is listed for this step.
Step 2: N,N-Dimethylglycine <=> Sarcosine. Reaction R01564 or R01565 or R13028. No gene is listed for this step.
Step 3: Sarcosine <=> Glycine. Sarcosine + H2O + Oxygen <=> Glycine + Formaldehyde + Hydrogen peroxide (R00610, EC 1.5.3.1). Catalysed by sarcosine oxidase, subunit alpha: AS200_38880; sarcosine oxidase, subunit beta: AS200_38875; sarcosine oxidase, subunit gamma: AS200_38885. Alternatively: Sarcosine + Tetrahydrofolate + Oxygen <=> Glycine + 5,10-Methylenetetrahydrofolate + Hydrogen peroxide (R12967, EC 1.5.3.24). Catalysed by sarcosine oxidase, subunit alpha: AS200_38880; sarcosine oxidase, subunit beta: AS200_38875; sarcosine oxidase, subunit gamma: AS200_38885.
Step 4: Glycine <=> L-Serine. 5,10-Methylenetetrahydrofolate + Glycine + H2O <=> Tetrahydrofolate + L-Serine (R00945, EC 2.1.2.1). Catalysed by glycine hydroxymethyltransferase: AS200_16125, AS200_16670, AS200_19560, AS200_38870.
Step 5: L-Serine <=> Pyruvate. L-Serine <=> Pyruvate + Ammonia (R00220, EC 4.3.1.17, 4.3.1.19). Catalysed by L-serine dehydratase: AS200_16130; threonine dehydratase: AS200_18910, AS200_40845.

## Reaction sequence 79 (genes listed for only part of it)
Step 1: L-Glutamate + L-Cysteine <=> gamma-L-Glutamyl-L-cysteine. ATP + L-Glutamate + L-Cysteine <=> ADP + Orthophosphate + gamma-L-Glutamyl-L-cysteine (R00894, EC 6.3.2.2). Catalysed by glutamate---cysteine ligase: AS200_07580; glutamate---cysteine ligase / carboxylate-amine ligase: AS200_03180, AS200_04925, AS200_41155.
Step 2: New starting compound: L-Histidine <=> Hercynine. L-Histidine + 3 S-Adenosyl-L-methionine + H+ <=> Hercynine + 3 S-Adenosyl-L-homocysteine (R01169, EC 2.1.1.44). Catalysed by L-histidine Nalpha-methyltransferase: AS200_07595.
Step 3: gamma-L-Glutamyl-L-cysteine + Hercynine <=> gamma-L-Glutamyl-S-(hercyn-2-yl)-L-cysteine S-oxide. Hercynine + gamma-L-Glutamyl-L-cysteine + Oxygen <=> gamma-L-Glutamyl-S-(hercyn-2-yl)-L-cysteine S-oxide + H2O (R11013, EC 1.14.99.50). Catalysed by gamma-glutamyl hercynylcysteine S-oxide synthase: AS200_07585.
Step 4: gamma-L-Glutamyl-S-(hercyn-2-yl)-L-cysteine S-oxide <=> S-(Hercyn-2-yl)-L-cysteine S-oxide. gamma-L-Glutamyl-S-(hercyn-2-yl)-L-cysteine S-oxide + H2O <=> S-(Hercyn-2-yl)-L-cysteine S-oxide + L-Glutamate (R11021, EC 3.5.1.118). Catalysed by gamma-glutamyl hercynylcysteine S-oxide hydrolase: AS200_07590.
Step 5: S-(Hercyn-2-yl)-L-cysteine S-oxide <=> Ergothioneine. Reaction R11023. No gene is listed for this step.

## Reaction sequence 80
Step 1: Chorismate <=> Prephenate (R01715, EC 5.4.99.5). Catalysed by chorismate mutase: AS200_32900; chorismate mutase: AS200_13730, AS200_19855; chorismate mutase: AS200_34520.
Step 2: Prephenate <=> Phenylpyruvate. Prephenate <=> Phenylpyruvate + H2O + CO2 (R01373, EC 4.2.1.51). Catalysed by prephenate dehydratase: AS200_06905, AS200_23795.
Step 3: Phenylpyruvate <=> L-Phenylalanine. L-Phenylalanine + 2-Oxoglutarate <=> Phenylpyruvate + L-Glutamate (R00694, EC 2.6.1.1, 2.6.1.9). Catalysed by aspartate aminotransferase: AS200_20395, AS200_22035; histidinol-phosphate aminotransferase: AS200_02460, AS200_02775, AS200_23700, AS200_32645, AS200_33935.

## Reaction sequence 81 (genes listed for only part of it)
Step 1: L-2-Aminoadipate <=> LysW-gamma-L-alpha-aminoadipate. L-2-Aminoadipate + alpha-Aminoadipate carrier protein LysW + ATP <=> LysW-gamma-L-alpha-aminoadipate + ADP + Orthophosphate (R09775, EC 6.3.2.43). Catalysed by [lysine-biosynthesis-protein LysW]---L-2-aminoadipate ligase: AS200_22005.
Step 2: LysW-gamma-L-alpha-aminoadipate <=> LysW-gamma-L-alpha-aminoadipyl 6-phosphate. LysW-gamma-L-alpha-aminoadipate + ATP <=> LysW-gamma-L-alpha-aminoadipyl 6-phosphate + ADP (R09776, EC 2.7.2.17). Catalysed by [amino group carrier protein]-L-2-aminoadipate/L-glutamate 6-kinase: AS200_22015.
Step 3: LysW-gamma-L-alpha-aminoadipyl 6-phosphate <=> LysW-gamma-L-alpha-aminoadipate 6-semialdehyde. LysW-gamma-L-alpha-aminoadipyl 6-phosphate + NADPH + H+ <=> LysW-gamma-L-alpha-aminoadipate 6-semialdehyde + NADP+ + Orthophosphate (R09777, EC 1.2.1.103). Catalysed by [amino group carrier protein]-6-phospho-L-2-aminoadipate/5-phospho-L-glutamate reductase: AS200_22010.
Step 4: LysW-gamma-L-alpha-aminoadipate 6-semialdehyde <=> LysW-gamma-L-lysine. Reaction R09778. No gene is listed for this step.
Step 5: LysW-gamma-L-lysine <=> L-Lysine. Reaction R09779. No gene is listed for this step.

## Reaction sequence 82 (genes listed for only part of it)
Step 1: Tetrahydrofolate <=> 5,10-Methylenetetrahydrofolate. Reaction R00945 (AS200_16125, AS200_16670, AS200_19560, AS200_38870), as in step 4 of reaction sequence 78.
Step 2: 5,10-Methylenetetrahydrofolate <=> 5,10-Methenyltetrahydrofolate. 5,10-Methylenetetrahydrofolate + NADP+ <=> 5,10-Methenyltetrahydrofolate + NADPH (R01220, EC 1.5.1.5). Catalysed by methylenetetrahydrofolate dehydrogenase (NADP+) / methenyltetrahydrofolate cyclohydrolase: AS200_19685, AS200_38865.
Step 3: 5,10-Methenyltetrahydrofolate <=> 10-Formyltetrahydrofolate. 5,10-Methenyltetrahydrofolate + H2O <=> 10-Formyltetrahydrofolate + H+ (R01655, EC 3.5.4.9). Catalysed by methylenetetrahydrofolate dehydrogenase (NADP+) / methenyltetrahydrofolate cyclohydrolase: AS200_19685, AS200_38865.
Step 4: 10-Formyltetrahydrofolate <=> Tetrahydrofolate. Reaction R00943. No gene is listed for this step.

## Reaction sequence 83
Step 1: L-Histidine <=> Urocanate. L-Histidine <=> Urocanate + Ammonia (R01168, EC 4.3.1.3). Catalysed by histidine ammonia-lyase: AS200_19085, AS200_27025.
Step 2: Urocanate <=> 4-Imidazolone-5-propanoate. 4-Imidazolone-5-propanoate <=> Urocanate + H2O (R02914, EC 4.2.1.49). Catalysed by urocanate hydratase: AS200_27065.
Step 3: 4-Imidazolone-5-propanoate <=> N-Formimino-L-glutamate. 4-Imidazolone-5-propanoate + H2O <=> N-Formimino-L-glutamate (R02288, EC 3.5.2.7). Catalysed by imidazolonepropionase: AS200_27080.

Name of this pathway: Metabolic pathways - Streptomyces sp. CdTB01
KEGG pathway scx01100
